lotaustralin degradation in an organism or community that the file does not name
Subsystem of L_lactis_NZ9000 (DriesClose/Validation-PaRMMoSaHN), a genome-scale metabolic model of an organism or community that the file does not name. It holds 15 reactions and 7 genes.

1. cellobiose glucohydrolase (rxn00020_c0), EC 3.2.1.21
   H2O + CELB → 2 beta-D-Glucose  (cytosol)
   Genes: KDHFCO_01005 or KDHFCO_02295 or KDHFCO_03965 or KDHFCO_05495 or KDHFCO_07585 or KDHFCO_07590 or KDHFCO_09030

2. cellobiose glucohydrolase (rxn00222_c0), EC 3.2.1.21
   H2O + CELB → 2 D-Glucose  (cytosol)
   Genes: KDHFCO_01005 or KDHFCO_02295 or KDHFCO_03965 or KDHFCO_05495 or KDHFCO_07585 or KDHFCO_07590 or KDHFCO_09030

3. beta-glucosidase (methyl-alpha-D-glucoside) (rxn09978_c0), EC 3.2.1.21
   H2O + alpha-Methyl-D-glucoside ⇌ D-Glucose + Methanol  (cytosol)
   Genes: KDHFCO_01005 or KDHFCO_02295 or KDHFCO_03965 or KDHFCO_05495 or KDHFCO_07585 or KDHFCO_07590 or KDHFCO_09030

4. beta-glucosidase (rxn09979_c0), EC 3.2.1.21
   H2O + beta-Methylglucoside ⇌ D-Glucose + Methanol  (cytosol)
   Genes: KDHFCO_01005 or KDHFCO_02295 or KDHFCO_03965 or KDHFCO_05495 or KDHFCO_07585 or KDHFCO_07590 or KDHFCO_09030

5. beta-D-Glucosyl-2-coumarinate glucohydrolase (rxn03402_c0), EC 3.2.1.21
   H2O + beta-D-Glucosyl-2-coumarinate → D-Glucose + 2-Coumarinate  (cytosol)
   Genes: KDHFCO_01005 or KDHFCO_02295 or KDHFCO_03965 or KDHFCO_05495 or KDHFCO_07585 or KDHFCO_07590 or KDHFCO_09030

6. D-Glucoside glucohydrolase (rxn06403_c0), EC 3.2.1.21
   H2O + D-Glucoside → D-Glucose + ROH  (cytosol)
   Genes: KDHFCO_01005 or KDHFCO_02295 or KDHFCO_03965 or KDHFCO_05495 or KDHFCO_07585 or KDHFCO_07590 or KDHFCO_09030

7. Cyanoglycoside glucohydrolase (rxn06823_c0), EC 3.2.1.21
   H2O + Cyanoglycoside → D-Glucose + Cyanohydrin  (cytosol)
   Genes: KDHFCO_01005 or KDHFCO_02295 or KDHFCO_03965 or KDHFCO_05495 or KDHFCO_07585 or KDHFCO_07590 or KDHFCO_09030
   KEGG R04949; MetaNetX MNXR109242

8. cellobiose glucohydrolase (rxn15007_c0), EC 3.2.1.21
   H2O + beta-Cellobiose → 2 beta-D-Glucose  (cytosol)
   Genes: KDHFCO_01005 or KDHFCO_02295 or KDHFCO_03965 or KDHFCO_05495 or KDHFCO_07585 or KDHFCO_07590 or KDHFCO_09030

9. cellobiose glucohydrolase (rxn15033_c0), EC 3.2.1.21
   H2O + alpha-Cellobiose → 2 ALPHA-D-GLUCOSE  (cytosol)
   Genes: KDHFCO_01005 or KDHFCO_02295 or KDHFCO_03965 or KDHFCO_05495 or KDHFCO_07585 or KDHFCO_07590 or KDHFCO_09030

10. Cyanoglycoside glucohydrolase (rxn15501_c0), EC 3.2.1.21
   H2O + Cyanoglycoside → beta-D-Glucose + Cyanohydrin  (cytosol)
   Genes: KDHFCO_01005 or KDHFCO_02295 or KDHFCO_03965 or KDHFCO_05495 or KDHFCO_07585 or KDHFCO_07590 or KDHFCO_09030

11. Cyanoglycoside glucohydrolase (rxn15502_c0), EC 3.2.1.21
   H2O + Cyanoglycoside → Cyanohydrin + ALPHA-D-GLUCOSE  (cytosol)
   Genes: KDHFCO_01005 or KDHFCO_02295 or KDHFCO_03965 or KDHFCO_05495 or KDHFCO_07585 or KDHFCO_07590 or KDHFCO_09030

12. beta-D-Glucosyl-2-coumarinate glucohydrolase (rxn15505_c0), EC 3.2.1.21
   H2O + beta-D-Glucosyl-2-coumarinate → beta-D-Glucose + 2-Coumarinate  (cytosol)
   Genes: KDHFCO_01005 or KDHFCO_02295 or KDHFCO_03965 or KDHFCO_05495 or KDHFCO_07585 or KDHFCO_07590 or KDHFCO_09030

13. beta-D-Glucosyl-2-coumarinate glucohydrolase (rxn15506_c0), EC 3.2.1.21
   H2O + beta-D-Glucosyl-2-coumarinate → 2-Coumarinate + ALPHA-D-GLUCOSE  (cytosol)
   Genes: KDHFCO_01005 or KDHFCO_02295 or KDHFCO_03965 or KDHFCO_05495 or KDHFCO_07585 or KDHFCO_07590 or KDHFCO_09030

14. 1,4-beta-D-Glucan glucohydrolase (rxn15575_c0), EC 3.2.1.21
   H2O + Cellulose → beta-D-Glucose  (cytosol)
   Genes: KDHFCO_01005 or KDHFCO_02295 or KDHFCO_03965 or KDHFCO_05495 or KDHFCO_07585 or KDHFCO_07590 or KDHFCO_09030

15. Extracellular cellulose degradation (rxn90112_c0), EC 3.2.1.21
   499 H2O + Cellulose-e0 → 500 D-Glucose  (extracellular space)
   Genes: KDHFCO_01005 or KDHFCO_02295 or KDHFCO_03965 or KDHFCO_05495 or KDHFCO_07585 or KDHFCO_07590 or KDHFCO_09030